One subsystem of 1234380.3 (emmamglass/PATHGENN), a genome-scale metabolic model of Cutibacterium acnes C1: 3 reactions and 1 gene.
The model file names no subsystems; reactions are grouped by the subsystem or pathway that their identifiers have in BiGG, VMH, KEGG or MetaCyc, so a group may be only a fragment of its pathway.
Identifiers like mgg:MPLG2_2121 are KEGG genes, often of other species, which seem to stand in for this genome's matching genes.

1. 4,4'-Diapophytoene:Fad Oxidoreductase, EC 1.3.8.2
   FADH2 + 4,4'-Diaponeurosporene => (6E,8E,10E,12E,14E,16E,18E)-2,6,10,15,19,23-hexamethyltetracosa-2,6,8,10,12,14,16,18,22-nonaene + FAD  (cytosol)
   Genes: mgg:MPLG2_2121

2. 4,4'-Diapophytoene:Fad Oxidoreductase, EC 1.3.8.2
   (6E,8E,10E,12E,14E,16E,18E)-2,6,10,15,19,23-hexamethyltetracosa-2,6,8,10,12,14,16,18,22-nonaene + FADH2 => FAD + (6E,8E,10E,12E,14E,18E)-2,6,10,15,19,23-hexamethyltetracosa-2,6,8,10,12,14,18,22-octaene  (cytosol)
   Genes: mgg:MPLG2_2121

3. 4,4'-Diapophytoene:Fad Oxidoreductase, EC 1.3.8.2
   (6E,8E,10E,12E,14E,18E)-2,6,10,15,19,23-hexamethyltetracosa-2,6,8,10,12,14,18,22-octaene + FADH2 => Dehydrosqualene + FAD  (cytosol)
   Genes: mgg:MPLG2_2121

Subsystem: staphyloxanthin biosynthesis